One subsystem of Lactobacillus brevis TMW 1.465 (Tjmoutinho/Lactobacillus), a genome-scale metabolic model of Levilactobacillus brevis: 11 reactions and 13 genes.
The model file names no subsystems; reactions are grouped by the subsystem or pathway that their identifiers have in BiGG, VMH, KEGG or MetaCyc, so a group may be only a fragment of its pathway.

reaction | equation | compartment | EC | gene rule | PMID
Succinate-semialdehyde:NADP+ oxidoreductase | H2O + NADP + 4-Oxobutanoate => NADPH + Succinate + 2 H+ | cytosol | 1.2.1.16, 1.2.1.79 | 1580__SBML_DOT5SBML_DOT__peg_._1660 or 1580__SBML_DOT5SBML_DOT__peg_._1771 | -
N-Acetyl-L-aspartate amidohydrolase | H2O + N-Acetyl-L-aspartate <=> Acetate + L-Aspartate | cytosol | 3.5.1.15 | 1580__SBML_DOT5SBML_DOT__peg_._1747 | -
L-aspartate:L-glutamine amido-ligase (AMP-forming) | H2O + ATP + L-Aspartate + L-Glutamine => PPi + AMP + L-Glutamate + 2 H+ + L-Asparagine | cytosol | 6.3.5.4 | 1580__SBML_DOT5SBML_DOT__peg_._2125 | -
L-Glutamate:ammonia ligase (ADP-forming) | ATP + NH3 + L-Glutamate => ADP + Phosphate + L-Glutamine + H+ | cytosol | 6.3.1.2 | 1580__SBML_DOT5SBML_DOT__peg_._11 | -
L-Aspartate:2-oxoglutarate aminotransferase | 2-Oxoglutarate + L-Aspartate <=> L-Glutamate + Oxaloacetate | cytosol | 2.6.1.1 | 1580__SBML_DOT5SBML_DOT__peg_._472 or 1580__SBML_DOT5SBML_DOT__peg_._49 | -
L-glutamate 1-carboxy-lyase (4-aminobutanoate-forming) | L-Glutamate + H+ => CO2 + GABA | cytosol | 4.1.1.15 | 1580__SBML_DOT5SBML_DOT__peg_._229 or 1580__SBML_DOT5SBML_DOT__peg_._652 | -
L-Asparagine amidohydrolase | H2O + L-Asparagine => NH3 + L-Aspartate | cytosol | 3.5.1.1, 3.5.1.38 | 1580__SBML_DOT5SBML_DOT__peg_._661 | -
L-Aspartate:ammonia ligase (AMP-forming) | ATP + NH3 + L-Aspartate => PPi + AMP + 2 H+ + L-Asparagine | cytosol | 6.3.1.1, 6.3.5.4 | 1580__SBML_DOT5SBML_DOT__peg_._856 | -
Succinate-semialdehyde:NAD+ oxidoreductase | H2O + NAD + 4-Oxobutanoate => NADH + Succinate + 2 H+ | cytosol | 1.2.1.16, 1.2.1.24 | 1580__SBML_DOT5SBML_DOT__peg_._1660 or 1580__SBML_DOT5SBML_DOT__peg_._1771 | -
Carbon-dioxide:ammonia ligase (ADP-forming,carbamate-phosphorylating) | H2O + 2 ATP + CO2 + NH3 <=> 2 ADP + Phosphate + 3 H+ + Carbamoylphosphate | cytosol | 6.3.4.16, 6.3.4.16- | 1580__SBML_DOT5SBML_DOT__peg_._1948 | -
L-Alanine:NAD+ oxidoreductase (deaminating) | H2O + NAD + L-Alanine <=> NADH + NH3 + Pyruvate + H+ | cytosol | 1.4.1.1 | 1580__SBML_DOT5SBML_DOT__peg_._1034 | -

Subsystem: Alanine, aspartate and glutamate metabolism